Ascorbate and aldarate metabolism in Enterococcus faecalis TX0860
Subsystem of AGORA2 Enterococcus faecalis TX0860, a genome-scale metabolic model of Enterococcus faecalis TX0860, version 2.01. It holds 3 reactions and 4 genes.

1. L-ascorbate 6-phosphate lactonase, EC 3.1.1.-
   L-ascorbate-6-phosphate + H2O => 3-keto-L-gulonate-6-phosphate + H+  (cytosol)
   Genes: HMPREF9515_RS09280
   MetaNetX MNXR68413

2. galactarate dehydratase, EC 4.2.1.42
   D-Galactarate => 5-Dehydro-4-deoxy-D-glucarate + H2O  (cytosol)
   Genes: WP_002359895.1 or HMPREF9515_RS12380
   MetaNetX MNXR2498

3. L-Gulono-1,4-lactone lactonohydrolase
   L-gulono-1,4-lactone + H2O <=> L-gulonate + H+  (cytosol)
   Genes: WP_002359364.1